One subsystem of AGORA2 Enterococcus faecalis EnGen0253, a genome-scale metabolic model of Enterococcus faecalis EnGen0253, version 2.01: 5 reactions and 7 genes.

- 2-Hydroxy-3-oxoadipate + Carbon dioxide <=> 2-Oxoglutarate + glyoxylate + proton in the cytosol. 2-Hydroxy-3-oxoadipate glyoxylate-lyase (carboxylating), encoded by U9C_RS06330.
- glyoxylate + Water + Nicotinamide adenine dinucleotide => 2 proton + Nicotinamide adenine dinucleotide - reduced + oxalate(2-) in the cytosol. Glyoxylate Oxidase, encoded by WP_002379908.1 or WP_002357511.1.
- 2-phosphonatoglycolate(3-) + Water => glycolate + hydrogenphosphate in the cytosol. Phosphoglycolate Phosphatase (EC 3.1.3.18), encoded by U9C_RS17815 or WP_002411204.1.
- 2-Hydroxy-3-oxopropanoate + proton + Nicotinamide adenine dinucleotide - reduced => D-glycerate + Nicotinamide adenine dinucleotide in the cytosol. tartronate semialdehyde reductase irreversible, encoded by (WP_002356274.1 or U9C_RS17640) or (U9C_RS17640 or WP_002356274.1).
- 2-Hydroxy-3-oxopropanoate + proton + Nicotinamide adenine dinucleotide phosphate - reduced <=> D-glycerate + Nicotinamide adenine dinucleotide phosphate in the cytosol. tartronate semialdehyde reductase, NADP (EC 1.1.1.60), encoded by (WP_002356274.1 or U9C_RS17640) or (WP_002356274.1 or U9C_RS17640).

Subsystem: Glyoxylate and dicarboxylate metabolism